BV (cumbof/muODE): L-glutamate degradation IX (via 4-aminobutanoate)
Organism: an organism or community that the file does not name
3 reactions and 3 genes.

1. L-glutamate 1-carboxy-lyase (4-aminobutanoate-forming), EC 4.1.1.15
   H+ + L-Glutamate => CO2 + GABA  (cytosol)
   Genes: CP000139_1_3923

2. L-aspartate 1-carboxy-lyase (beta-alanine-forming), EC 4.1.1.15
   H+ + L-Aspartate => CO2 + beta-Alanine  (cytosol)
   Genes: CP000139_1_2930 or CP000139_1_3923

3. 3-Sulfo-L-alanine carboxy-lyase (taurine-forming), EC 4.1.1.15
   H+ + L-Cysteate => CO2 + Taurine  (cytosol)
   Genes: CP000139_1_2923 or CP000139_1_3923

Genes: CP000139_1_3923, CP000139_1_2930, CP000139_1_2923